Organism: Mus musculus
Category: Metabolic

## Summary
A triglyceride (TG, triacylglycerol, TAG, or triacylglyceride) is an ester derived from glycerol and three fatty acids. Triglycerides are the main constituents of body fat in humans and other animals, as well as vegetable fat. They are also present in the blood to enable the bidirectional transference of adipose fat and blood glucose from the liver, and are a major component of human skin oils (Wikipedia). De novo biosynthesis of triglycerides is also known as the phosphatidic acid pathway, and it is mainly associated with the liver and adipose tissue. All membrane-localized enzymes are coloured dark green in the image. First, dihydroxyacetone phosphate (or glycerone phosphate) from glycolysis is used by the cytosolic enzyme glycerol-3-phosphate dehydrogenase [NAD(+)] to synthesize sn-glycerol 3-phosphate. Second, the mitochondrial outer membrane enzyme glycerol-3-phosphate acyltransferase esterifies an acyl-group to the sn-1 position of sn-glycerol 3-phosphate to form 1-acyl-sn-glycerol 3-phosphate (lysophosphatidic acid or LPA). The next three steps are localized to the endoplasmic reticulum membrane. The enzyme 1-acyl-sn-glycerol-3-phosphate acyltransferase converts LPA into phosphatidic acid (1,2-diacyl-sn-glycerol 3-phosphate) by esterifying an acyl-group to the sn-2 position of the glycerol backbone. Next, magnesium-dependent phosphatidate phosphatase catalyzes the conversion of phosphatidic acid into diacylglycerol. Last, the enzyme diacylglycerol O-acyltransferase synthesizes triacylglycerol from diacylglycerol and a fatty acyl-CoA.

## Proteins
Diacylglycerol O-acyltransferase 1 (Dgat1, Q9Z2A7); Glycerol-3-phosphate acyltransferase 1, mitochondrial (Gpam, Q61586); Phosphatidate phosphatase LPIN1 (Lpin1, Q91ZP3); 1-acyl-sn-glycerol-3-phosphate acyltransferase beta (Agpat2, Q8K3K7); Glycerol-3-phosphate dehydrogenase [NAD(+)], cytoplasmic (Gpd1, P13707)

## Metabolites
Anteisopentadecanoyl-CoA; Coenzyme A; DG(i-22:0/a-15:0/0:0); Dihydroxyacetone phosphate; Glycerol 3-phosphate; Hydrogen Ion; Isodocosanoyl-CoA; Isohexadecanoyl-CoA; LPA(i-22:0/0:0); NAD; NADH; PA(i-22:0/a-15:0); Phosphate; TG(i-22:0/a-15:0/i-16:0); Water

## Steps
1. NADH + Dihydroxyacetone phosphate + Hydrogen Ion => NAD + Glycerol 3-phosphate; catalyst: Glycerol-3-phosphate dehydrogenase [NAD(+)], cytoplasmic (Gpd1)
2. Isodocosanoyl-CoA + Glycerol 3-phosphate => Coenzyme A + LPA(i-22:0/0:0); catalyst: Glycerol-3-phosphate acyltransferase 1, mitochondrial (Gpam)
3. Transport: LPA(i-22:0/0:0) [Mitochondrial Outer Membrane] => LPA(i-22:0/0:0) [Endoplasmic Reticulum Membrane]
4. Anteisopentadecanoyl-CoA + LPA(i-22:0/0:0) => Coenzyme A + PA(i-22:0/a-15:0); catalyst: 1-acyl-sn-glycerol-3-phosphate acyltransferase beta (Agpat2)
5. Water + PA(i-22:0/a-15:0) => DG(i-22:0/a-15:0/0:0) + Phosphate; catalyst: Phosphatidate phosphatase LPIN1 (Lpin1)
6. DG(i-22:0/a-15:0/0:0) + Isohexadecanoyl-CoA => Coenzyme A + TG(i-22:0/a-15:0/i-16:0); catalyst: Diacylglycerol O-acyltransferase 1 (Dgat1)

## Linked pathways
Glycolysis via Dihydroxyacetone phosphate

Pathway: De Novo Triacylglycerol Biosynthesis TG(i-22:0/a-15:0/i-16:0) (SMP0104304, PW105344)